A KEGG organism pathway
Organism: Neisseria gonorrhoeae FA 1090 (Prokaryotes > Bacteria > Betaproteobacteria > Neisseria)
Derived from the reference map by orthology, which does not show that the pathway is active here.

Reactions:
  UDP-alpha-D-galactose <=> UDP-glucose. UDP-glucose <=> UDP-alpha-D-galactose (R00291, EC 5.1.3.2). Catalysed by UDP-glucose 4-epimerase: NGO_1896.
  alpha-D-Glucose <=> alpha-D-Glucose 6-phosphate. ATP + alpha-D-Glucose <=> ADP + alpha-D-Glucose 6-phosphate (R01786, EC 2.7.1.2). Catalysed by glucokinase: NGO_0717.
  D-Glucose 1-phosphate <=> UDP-glucose. UTP + D-Glucose 1-phosphate <=> Diphosphate + UDP-glucose (R00289, EC 2.7.7.9). Catalysed by UTP--glucose-1-phosphate uridylyltransferase: NGO_0220.
  D-Glucose 1-phosphate <=> alpha-D-Glucose 6-phosphate (R00959, EC 5.4.2.2). Catalysed by phosphomannomutase / phosphoglucomutase: NGO_0375.

The pathway described above: Galactose metabolism - Neisseria gonorrhoeae FA 1090
KEGG pathway ngo00052
Class: Metabolism > Carbohydrate metabolism
